A KEGG organism pathway
Organism: Pseudomonas inefficax (Prokaryotes > Bacteria > other Gammaproteobacteria > Pseudomonas)
Genes are placed on KEGG's reference pathway by orthology. The organism may not use every step.
Only part of this genome's gene assignments is listed here. (part 5 of 7)

[Reaction sequence 76 (genes listed for only part of it)]
Step 1: L-Arginine <=> Agmatine. L-Arginine <=> Agmatine + CO2 (R00566, EC 4.1.1.19). Catalysed by arginine decarboxylase: RIN61_02805; arginine decarboxylase: speA (RIN61_14745).
Step 2: Agmatine <=> Putrescine. Agmatine + H2O <=> Putrescine + Urea (R01157, EC 3.5.3.11). Catalysed by agmatinase: speB (RIN61_20375).
Step 3: New starting compound: S-Adenosyl-L-methionine <=> S-Adenosylmethioninamine. Reaction R00178.
Step 4: S-Adenosylmethioninamine + Putrescine <=> Spermidine. Reaction R01920.

[Reaction sequence 77]
Step 1: Starch <=> D-Glucose 1-phosphate. Starch + Orthophosphate <=> Amylose + D-Glucose 1-phosphate (R02111, EC 2.4.1.1). Catalysed by glycogen phosphorylase: RIN61_09955; 4-alpha-glucanotransferase: malQ (RIN61_02290).
Step 2: D-Glucose 1-phosphate <=> D-Glucose 6-phosphate (R08639, EC 5.4.2.2). Catalysed by phosphoglucomutase: pgm.

[Further reactions]
  3-Hydroxypropionyl-CoA <=> Propenoyl-CoA. 3-Hydroxypropionyl-CoA <=> Propenoyl-CoA + H2O (R03045, EC 4.2.1.17). Catalysed by enoyl-CoA hydratase: RIN61_20475, paaF; 3-hydroxyacyl-CoA dehydrogenase / enoyl-CoA hydratase / 3-hydroxybutyryl-CoA epimerase / enoyl-CoA isomerase: fadB.
  2-Hydroxymuconate <=> gamma-Oxalocrotonate (R03966, EC 5.3.2.6). Catalysed by 4-oxalocrotonate tautomerase: RIN61_00865.
  2-Hydroxy-5-methyl-cis,cis-muconate <=> 2-Oxo-5-methyl-cis-muconate (R05389, EC 5.3.2.6). Catalysed by 4-oxalocrotonate tautomerase: RIN61_00865.
  3-Oxo-OPC8-CoA <=> OPC6-CoA. OPC6-CoA + Acetyl-CoA <=> CoA + 3-Oxo-OPC8-CoA (R07891, EC 2.3.1.16). Catalysed by acetyl-CoA acyltransferase: fadA.
  3-Oxo-OPC6-CoA <=> OPC4-CoA. OPC4-CoA + Acetyl-CoA <=> CoA + 3-Oxo-OPC6-CoA (R07895, EC 2.3.1.16). Catalysed by acetyl-CoA acyltransferase: fadA.
  3-Oxo-OPC4-CoA <=> (+)-7-Isojasmonic acid CoA. (+)-7-Isojasmonic acid CoA + Acetyl-CoA <=> CoA + 3-Oxo-OPC4-CoA (R07899, EC 2.3.1.16). Catalysed by acetyl-CoA acyltransferase: fadA.
  2-Oxoglutarate <=> L-Glutamate. L-Glutamate + NADP+ + H2O <=> 2-Oxoglutarate + Ammonia + NADPH + H+ (R00248, EC 1.4.1.13, 1.4.1.4). Catalysed by glutamate dehydrogenase (NADP+): gdhA (RIN61_15305); glutamate synthase (NADPH) large chain: gltB (RIN61_10185).
  D-Erythrose 4-phosphate + Glycerone phosphate <=> Sedoheptulose 1,7-bisphosphate. Sedoheptulose 1,7-bisphosphate <=> Glycerone phosphate + D-Erythrose 4-phosphate (R01829, EC 4.1.2.13). Catalysed by fructose-bisphosphate aldolase, class II: fba.
  5'-Methylthioadenosine <=> 5-Methylthio-D-ribose. 5'-Methylthioadenosine + H2O <=> Adenine + 5-Methylthio-D-ribose (R01401, EC 3.2.2.9). Catalysed by adenosylhomocysteine nucleosidase: RIN61_25235.
  5'-Methylthioadenosine <=> S-Methyl-5-thio-D-ribose 1-phosphate. 5'-Methylthioadenosine + Orthophosphate <=> Adenine + S-Methyl-5-thio-D-ribose 1-phosphate (R01402, EC 2.4.2.28). Catalysed by purine-nucleoside/S-methyl-5'-thioadenosine phosphorylase / adenosine deaminase: pgeF.
  S-Methyl-5-thio-D-ribose 1-phosphate <=> S-Methyl-5-thio-D-ribulose 1-phosphate (R04420, EC 5.3.1.23). Catalysed by methylthioribose-1-phosphate isomerase: mtnA (RIN61_18360).
  4-Methylthio-2-oxobutanoic acid <=> L-Methionine. 4-Methylthio-2-oxobutanoic acid + L-Glutamate <=> L-Methionine + 2-Oxoglutarate (R07396, EC 2.6.1.57). Catalysed by aromatic-amino-acid transaminase: RIN61_00675.
  Cobalt-factor III <=> Cobalt-precorrin 4. S-Adenosyl-L-methionine + Cobalt-factor III + Reduced acceptor <=> S-Adenosyl-L-homocysteine + Cobalt-precorrin 4 + Acceptor (R11580, EC 2.1.1.272). Catalysed by cobalt-precorrin 5A hydrolase / cobalt-factor III methyltransferase / precorrin-3B C17-methyltransferase: cobJ.
  Cobalt-precorrin 4 <=> Cobalt-precorrin 5A. Cobalt-precorrin 4 + S-Adenosyl-L-methionine <=> Cobalt-precorrin 5A + S-Adenosyl-L-homocysteine (R05810, EC 2.1.1.271). Catalysed by precorrin-4/cobalt-precorrin-4 C11-methyltransferase: cobM.
  Cobalt-precorrin 5A <=> Cobalt-precorrin 5B. Cobalt-precorrin 5A + H2O <=> Cobalt-precorrin 5B + Acetaldehyde (R07772, EC 3.7.1.12). Catalysed by cobalt-precorrin 5A hydrolase / cobalt-factor III methyltransferase / precorrin-3B C17-methyltransferase: cobJ.
  Cobalt-dihydro-precorrin 6 <=> Cobalt-precorrin 7. Cobalt-dihydro-precorrin 6 + S-Adenosyl-L-methionine <=> Cobalt-precorrin 7 + S-Adenosyl-L-homocysteine + CO2 (R07774, EC 2.1.1.196). Catalysed by precorrin-6B C5,15-methyltransferase / cobalt-precorrin-6B C5,C15-methyltransferase: cbiE.
  Cobalt-precorrin 7 <=> Cobalt-precorrin 8. Cobalt-precorrin 7 + S-Adenosyl-L-methionine <=> Cobalt-precorrin 8 + S-Adenosyl-L-homocysteine (R07775, EC 2.1.1.289). Catalysed by precorrin-6B C5,15-methyltransferase / cobalt-precorrin-6B C5,C15-methyltransferase: cbiE.
  trans-Anhydromevalonate 5-phosphate <=> Isopentenyl phosphate. trans-Anhydromevalonate 5-phosphate <=> Isopentenyl phosphate + CO2 (R12895, EC 4.1.1.126). Catalysed by flavin prenyltransferase: ubiX.
  Phosphoenolpyruvate <=> Pyruvate. ATP + Pyruvate <=> ADP + Phosphoenolpyruvate (R00200, EC 2.7.1.40). Catalysed by pyruvate kinase: pyk (RIN61_03505), pyk (RIN61_06545).
  L-Lysine <=> D-Lysine (R00460, EC 5.1.1.10). Catalysed by amino-acid racemase: alr (RIN61_01160).
  Hydroxypyruvate <=> D-Glycerate. D-Glycerate + NAD+ <=> Hydroxypyruvate + NADH + H+ (R01388, EC 1.1.1.81). Catalysed by glyoxylate/hydroxypyruvate/2-ketogluconate reductase: RIN61_02535.
  D-Glycerate <=> 2-Phospho-D-glycerate. D-Glycerate + ATP <=> 2-Phospho-D-glycerate + ADP (R08572, EC 2.7.1.165). Catalysed by glycerate 2-kinase: RIN61_25115.
  Glycolate + Oxygen <=> Glyoxylate + Hydrogen peroxide (R00475, EC 1.1.3.15). Catalysed by glycolate dehydrogenase FAD-linked subunit: glcD (RIN61_01270); glycolate dehydrogenase FAD-binding subunit: glcE (RIN61_01275); glycolate dehydrogenase iron-sulfur subunit: glcF (RIN61_01280).
  Hydroxypyruvate <=> D-Glycerate. D-Glycerate + NADP+ <=> Hydroxypyruvate + NADPH + H+ (R01392, EC 1.1.1.79, 1.1.1.81). Catalysed by glyoxylate/hydroxypyruvate/2-ketogluconate reductase: RIN61_02535.
  Demethylmenaquinol <=> Menaquinol. Demethylmenaquinol + S-Adenosyl-L-methionine <=> Menaquinol + S-Adenosyl-L-homocysteine (R09736, EC 2.1.1.163). Catalysed by demethylmenaquinone methyltransferase / 2-methoxy-6-polyprenyl-1,4-benzoquinol methylase: ubiE.
  L-Homocysteine <=> L-Methionine. 5-Methyltetrahydrofolate + L-Homocysteine <=> Tetrahydrofolate + L-Methionine (R00946, EC 2.1.1.13). Catalysed by 5-methyltetrahydrofolate--homocysteine methyltransferase: metH (RIN61_21165).
  L-Homocysteine <=> L-Methionine. 5-Methyltetrahydropteroyltri-L-glutamate + L-Homocysteine <=> Tetrahydropteroyltri-L-glutamate + L-Methionine (R04405, EC 2.1.1.14). Catalysed by 5-methyltetrahydropteroyltriglutamate--homocysteine methyltransferase: metE (RIN61_07445).
  Coproporphyrin III <=> Fe-coproporphyrin III. Fe-coproporphyrin III + 2 H+ <=> Coproporphyrin III + Fe2+ (R11329, EC 4.99.1.9). Catalysed by protoporphyrin/coproporphyrin ferrochelatase: hemH.
  Oxaloacetate <=> L-Aspartate. L-Aspartate + 2-Oxoglutarate <=> Oxaloacetate + L-Glutamate (R00355, EC 2.6.1.1). Catalysed by aspartate aminotransferase: RIN61_08475.
  Pyruvate <=> L-Alanine. L-Alanine + 2-Oxoglutarate <=> Pyruvate + L-Glutamate (R00258, EC 2.6.1.2). Catalysed by alanine-synthesizing transaminase: RIN61_18855.
  N-Acetyl-L-citrulline <=> L-Citrulline. N-Acetyl-L-citrulline + H2O <=> Acetate + L-Citrulline (R09107, EC 3.5.1.16). Catalysed by acetylornithine deacetylase: argE.
  Anthraniloyl-CoA <=> 2-Methylquinolin-4-ol. Anthraniloyl-CoA + 2 Malonyl-CoA <=> 2-Methylquinolin-4-ol + 3 CO2 + 3 CoA (R12049, EC 2.3.1.-). Catalysed by acyl carrier protein: acpP (RIN61_19105).
  Indoleglycerol phosphate <=> Indole. Indoleglycerol phosphate <=> Indole + D-Glyceraldehyde 3-phosphate (R02340, EC 4.2.1.20). Catalysed by tryptophan synthase alpha chain: trpA; tryptophan synthase beta chain: trpB.
  3-Methyl-2-oxobutanoic acid <=> 2-Dehydropantoate. 5,10-Methylenetetrahydrofolate + 3-Methyl-2-oxobutanoic acid + H2O <=> Tetrahydrofolate + 2-Dehydropantoate (R01226, EC 2.1.2.11). Catalysed by 3-methyl-2-oxobutanoate hydroxymethyltransferase: panB (RIN61_07830), panB (RIN61_12690).
  Acetyl phosphate <=> Acetyl-CoA. Acetyl-CoA + Orthophosphate <=> CoA + Acetyl phosphate (R00230, EC 2.3.1.8). Catalysed by phosphate acetyltransferase: pta (RIN61_15850).
  Acetate <=> Acetyl-CoA. ATP + Acetate + CoA <=> AMP + Diphosphate + Acetyl-CoA (R00235, EC 6.2.1.1). Catalysed by acetyl-CoA synthetase: acs (RIN61_04155), acs (RIN61_07845), RIN61_20455.
  L-4-Hydroxyphenylglycine + L-Arginine + L-Serine <=> Nocardicin G. 5 ATP + 3 L-4-Hydroxyphenylglycine + L-Arginine + L-Serine + H2O <=> 5 AMP + 5 Diphosphate + Nocardicin G + L-4-Hydroxyphenylglycyl-L-arginine (R10880). Catalysed by MbtH protein: RIN61_23615.
  Thiamin monophosphate <=> Thiamine. Thiamin monophosphate + H2O <=> Thiamine + Orthophosphate (R02135, EC 3.1.3.100). Catalysed by ribosome biogenesis GTPase / thiamine phosphate phosphatase: rsgA (RIN61_09245).
  Carbamoyl phosphate <=> N-Carbamoyl-L-aspartate. Carbamoyl phosphate + L-Aspartate <=> Orthophosphate + N-Carbamoyl-L-aspartate (R01397, EC 2.1.3.2). Catalysed by aspartate carbamoyltransferase catalytic subunit: RIN61_09735.
  Orotate + 5-Phospho-alpha-D-ribose 1-diphosphate <=> Orotidine 5'-phosphate. Orotidine 5'-phosphate + Diphosphate <=> Orotate + 5-Phospho-alpha-D-ribose 1-diphosphate (R01870, EC 2.4.2.10). Catalysed by orotate phosphoribosyltransferase: pyrE (RIN61_11325).
  Orotidine 5'-phosphate <=> UMP. Orotidine 5'-phosphate <=> UMP + CO2 (R00965, EC 4.1.1.23). Catalysed by orotidine-5'-phosphate decarboxylase: pyrF (RIN61_18580).
  L-Threonine <=> 2-Oxobutanoate. L-Threonine <=> 2-Oxobutanoate + Ammonia (R00996, EC 4.3.1.19). Catalysed by threonine dehydratase: ilvA, eutB; L-serine/L-threonine ammonia-lyase: RIN61_24660.
  S-Adenosyl-L-homocysteine <=> S-Ribosyl-L-homocysteine. S-Adenosyl-L-homocysteine + H2O <=> S-Ribosyl-L-homocysteine + Adenine (R00194, EC 3.2.2.9). Catalysed by adenosylhomocysteine nucleosidase: RIN61_25235.
  L-Cystathionine <=> L-Cysteine. L-Cystathionine + H2O <=> L-Cysteine + Ammonia + 2-Oxobutanoate (R01001, EC 4.4.1.1). Catalysed by cystathionine gamma-lyase: RIN61_04790.
  7,8-Dihydroneopterin 3'-triphosphate <=> 6-Pyruvoyltetrahydropterin. 7,8-Dihydroneopterin 3'-triphosphate <=> 6-Pyruvoyltetrahydropterin + Triphosphate (R04286, EC 4.2.3.12). Catalysed by 6-pyruvoyltetrahydropterin/6-carboxytetrahydropterin synthase: queD.
  (R)-Pantoate + beta-Alanine <=> Pantothenate. ATP + (R)-Pantoate + beta-Alanine <=> AMP + Diphosphate + Pantothenate (R02473, EC 6.3.2.1). Catalysed by pantoate--beta-alanine ligase: panC (RIN61_07835).
  Propanoyl-CoA <=> Propenoyl-CoA. Electron-transferring flavoprotein + Propanoyl-CoA <=> Reduced electron-transferring flavoprotein + Propenoyl-CoA (R04432, EC 1.3.8.1). Catalysed by butyryl-CoA dehydrogenase: RIN61_20470.
  3-Oxopropanoate <=> Acetyl-CoA. 3-Oxopropanoate + CoA + NAD+ <=> Acetyl-CoA + CO2 + NADH + H+ (R00705, EC 1.2.1.18, 1.2.1.27). Catalysed by malonate-semialdehyde dehydrogenase (acetylating) / methylmalonate-semialdehyde dehydrogenase: RIN61_07635, RIN61_14905, RIN61_23885.
  3-Oxopropanoate <=> Acetyl-CoA. 3-Oxopropanoate + CoA + NADP+ <=> Acetyl-CoA + CO2 + NADPH + H+ (R00706, EC 1.2.1.18). Catalysed by malonate-semialdehyde dehydrogenase (acetylating) / methylmalonate-semialdehyde dehydrogenase: RIN61_07635, RIN61_14905, RIN61_23885.
  2-Hydroxy-5-carboxymethylmuconate semialdehyde <=> 5-Carboxymethyl-2-hydroxymuconate. 2-Hydroxy-5-carboxymethylmuconate semialdehyde + NAD+ + H2O <=> 5-Carboxymethyl-2-hydroxymuconate + NADH + H+ (R04418, EC 1.1.1.312). Catalysed by 2-hydroxy-4-carboxymuconate semialdehyde hemiacetal dehydrogenase: RIN61_23945.
  Acetoacetate <=> (R)-3-Hydroxybutanoate. (R)-3-Hydroxybutanoate + NAD+ <=> Acetoacetate + NADH + H+ (R01361, EC 1.1.1.30). Catalysed by 3-hydroxybutyrate dehydrogenase: hbdH (RIN61_25760).
  (8S)-3',8-Cyclo-7,8-dihydroguanosine 5'-triphosphate <=> Precursor Z. (8S)-3',8-Cyclo-7,8-dihydroguanosine 5'-triphosphate + H2O <=> Precursor Z + Diphosphate (R11372, EC 4.6.1.17). Catalysed by cyclic pyranopterin monophosphate synthase: moaC (RIN61_07070).
  Precursor Z <=> Molybdopterin. Precursor Z + 2 Thiocarboxy-[sulfur-carrier protein] <=> Molybdopterin + 2 Sulfur-carrier protein (R09395, EC 2.8.1.12). Catalysed by molybdopterin synthase catalytic subunit: moaE (RIN61_07060).
  Molybdopterin <=> Adenylated molybdopterin. ATP + Molybdopterin <=> Diphosphate + Adenylated molybdopterin (R09726, EC 2.7.7.75). Catalysed by molybdopterin adenylyltransferase: moaB (RIN61_04815), moaB (RIN61_19770).
  8-Amino-7-(carboxyamino)nonanoate <=> Dethiobiotin. 8-Amino-7-(carboxyamino)nonanoate + ATP <=> Dethiobiotin + ADP + Orthophosphate (R12934, EC 6.3.3.3). Catalysed by dethiobiotin synthetase: bioD.
  1D-myo-Inositol 3-phosphate <=> myo-Inositol. 1D-myo-Inositol 3-phosphate + H2O <=> myo-Inositol + Orthophosphate (R01187, EC 3.1.3.25). Catalysed by myo-inositol-1(or 4)-monophosphatase: suhB (RIN61_16170).
  N-Acetylputrescine <=> N4-Acetylaminobutanal. N-Acetylputrescine + H2O + Oxygen <=> N4-Acetylaminobutanal + Ammonia + Hydrogen peroxide (R04025, EC 1.4.3.4). Catalysed by monoamine oxidase: RIN61_23250.
  gamma-L-Glutamylputrescine <=> gamma-Glutamyl-gamma-aminobutyraldehyde. gamma-L-Glutamylputrescine + H2O + Oxygen <=> gamma-Glutamyl-gamma-aminobutyraldehyde + Ammonia + Hydrogen peroxide (R07415, EC 1.4.3.-). Catalysed by gamma-glutamylputrescine oxidase: RIN61_11225, RIN61_25655.
  6-Phospho-D-gluconate <=> 2-Dehydro-3-deoxy-6-phospho-D-gluconate. 6-Phospho-D-gluconate <=> 2-Dehydro-3-deoxy-6-phospho-D-gluconate + H2O (R02036, EC 4.2.1.12). Catalysed by phosphogluconate dehydratase: edd (RIN61_16795).
  sn-Glycerol 3-phosphate <=> 1-Acyl-sn-glycerol 3-phosphate. sn-Glycerol 3-phosphate + Acyl-CoA <=> 1-Acyl-sn-glycerol 3-phosphate + CoA (R00851, EC 2.3.1.15). Catalysed by glycerol-3-phosphate O-acyltransferase: plsB (RIN61_17395).
  cis-4-Hydroxy-D-proline <=> 1-Pyrroline-4-hydroxy-2-carboxylate. cis-4-Hydroxy-D-proline + Acceptor <=> 1-Pyrroline-4-hydroxy-2-carboxylate + Reduced acceptor (R11428, EC 1.5.99.-). Catalysed by D-hydroxyproline dehydrogenase: RIN61_04855.
  (S)-1-Pyrroline-5-carboxylate <=> L-Proline. L-Proline + NAD+ <=> (S)-1-Pyrroline-5-carboxylate + NADH + H+ (R01248, EC 1.5.1.2). Catalysed by pyrroline-5-carboxylate reductase: proC.
  4-Amino-5-hydroxymethyl-2-methylpyrimidine diphosphate + 4-Methyl-5-(2-phosphooxyethyl)thiazole <=> Thiamin monophosphate. 4-Amino-5-hydroxymethyl-2-methylpyrimidine diphosphate + 4-Methyl-5-(2-phosphooxyethyl)thiazole <=> Diphosphate + Thiamin monophosphate (R03223, EC 2.5.1.3). Catalysed by thiamine-phosphate pyrophosphorylase: thiE.
  D-glycero-alpha-D-manno-Heptose 1,7-bisphosphate <=> D-glycero-alpha-D-manno-Heptose 1-phosphate. D-glycero-alpha-D-manno-Heptose 1,7-bisphosphate + H2O <=> D-glycero-alpha-D-manno-Heptose 1-phosphate + Orthophosphate (R09771, EC 3.1.3.83). Catalysed by D-glycero-D-manno-heptose 1,7-bisphosphate phosphatase: gmhB.
  3-(Methylthio)propanoyl-CoA <=> 3-(Methylthio)acryloyl-CoA. 3-(Methylthio)propanoyl-CoA + Acceptor <=> 3-(Methylthio)acryloyl-CoA + Reduced acceptor (R11130, EC 1.3.99.41). Catalysed by 3-(methylsulfanyl)propanoyl-CoA dehydrogenase: RIN61_13680, RIN61_23200.
  4-Aminobutanoate <=> Succinate semialdehyde. 4-Aminobutanoate + 2-Oxoglutarate <=> Succinate semialdehyde + L-Glutamate (R01648, EC 2.6.1.19). Catalysed by 5-aminovalerate/4-aminobutyrate aminotransferase: gabT.
  Prephenate <=> L-Arogenate. Oxaloacetate + L-Arogenate <=> L-Aspartate + Prephenate (R01731, EC 2.6.1.57). Catalysed by aromatic-amino-acid transaminase: RIN61_00675.
  L-Ornithine <=> D-Ornithine (R00672, EC 5.1.1.10). Catalysed by amino-acid racemase: alr.
  L-Arogenate <=> L-Phenylalanine. L-Arogenate <=> L-Phenylalanine + H2O + CO2 (R00691, EC 4.2.1.51). Catalysed by chorismate mutase / prephenate dehydratase: pheA.
  Nitrite <=> Ammonia. Ammonia + 3 NAD+ + 2 H2O <=> Nitrite + 3 NADH + 3 H+ (R00787, EC 1.7.1.15). Catalysed by nitrite reductase (NADH) large subunit: nirB (RIN61_18080); nitrite reductase (NADH) small subunit: nirD (RIN61_18085).
  UDP-glucuronate <=> UDP-D-galacturonate (R01385, EC 5.1.3.6). Catalysed by UDP-glucuronate 4-epimerase: RIN61_24630.
  Hexadecanoic acid <=> Palmitoyl-CoA. ATP + Hexadecanoic acid + CoA <=> AMP + Palmitoyl-CoA + Diphosphate (R01280, EC 6.2.1.3). Catalysed by long-chain-fatty-acid---CoA ligase: fadD1 (RIN61_04475), fadD2 (RIN61_04480).
  Ubiquinone + NADH + H+ => Ubiquinol + NAD+. Ubiquinone + NADH + H+ + 4 H+ <=> Ubiquinol + NAD+ + 4 H+ (R11945, EC 7.1.1.2). Catalysed by NADH-quinone oxidoreductase subunit E: nuoE (RIN61_02715); NADH-quinone oxidoreductase subunit F: nuoF (RIN61_02720); NADH-quinone oxidoreductase subunit G: nuoG (RIN61_02725); NADH-quinone oxidoreductase subunit H: nuoH (RIN61_02730); NADH-quinone oxidoreductase subunit I: nuoI (RIN61_02735); NADH-quinone oxidoreductase subunit J: nuoJ (RIN61_02740); NADH-quinone oxidoreductase subunit K: nuoK (RIN61_02745); NADH-quinone oxidoreductase subunit L: nuoL (RIN61_02750); NADH-quinone oxidoreductase subunit M: nuoM (RIN61_02755); NADH-quinone oxidoreductase subunit N: nuoN (RIN61_02760); NADH-quinone oxidoreductase subunit C/D: nuoC (RIN61_02710).
  2-Oxoadipate <=> Glutaryl-CoA. 2-Oxoadipate + CoA + NAD+ <=> Glutaryl-CoA + CO2 + NADH + H+ (R01933, EC 1.2.1.-). Catalysed by dihydrolipoyl dehydrogenase: lpdA; 2-oxoglutarate dehydrogenase E2 component (dihydrolipoamide succinyltransferase): odhB (RIN61_03035).
  Malonyl-[acyl-carrier protein] + Hexadecanoyl-[acp] <=> 3-Oxostearoyl-[acp]. Hexadecanoyl-[acp] + Malonyl-[acyl-carrier protein] <=> 3-Oxostearoyl-[acp] + Acyl-carrier protein + CO2 (R07762, EC 2.3.1.179, 2.3.1.41). Catalysed by 3-oxoacyl-[acyl-carrier-protein] synthase I: fabB; 3-oxoacyl-[acyl-carrier-protein] synthase II: fabF.
  (3R)-3-Hydroxyoctadecanoyl-[acyl-carrier protein] <=> (2E)-Octadecenoyl-[acp]. (3R)-3-Hydroxyoctadecanoyl-[acyl-carrier protein] <=> (2E)-Octadecenoyl-[acp] + H2O (R07764, EC 2.3.1.-, 4.2.1.-). Catalysed by 3-hydroxyacyl-[acyl-carrier-protein] dehydratase: fabZ.
  Retinol <=> Retinal. Retinol + NAD+ <=> Retinal + NADH + H+ (R02124, EC 1.1.1.1). Catalysed by alcohol dehydrogenase, propanol-preferring: adhP (RIN61_01820).
  Pantetheine 4'-phosphate <=> Dephospho-CoA. Dephospho-CoA + H2O <=> Pantetheine 4'-phosphate + AMP (R03036, EC 3.6.1.9). Catalysed by nucleoside triphosphate diphosphatase: mazG (RIN61_17840).
  Acetoacetyl-CoA <=> Acetoacetate. Succinyl-CoA + Acetoacetate <=> Succinate + Acetoacetyl-CoA (R00410, EC 2.8.3.5). Catalysed by 3-oxoacid CoA-transferase subunit A: RIN61_25860.
  Acetoacetyl-CoA <=> Acetoacetate. ATP + Acetoacetate + CoA <=> AMP + Diphosphate + Acetoacetyl-CoA (R01357, EC 6.2.1.16). Catalysed by acetoacetyl-CoA synthetase: RIN61_25770.
  Acetoacetyl-CoA <=> (S)-3-Hydroxybutanoyl-CoA. (S)-3-Hydroxybutanoyl-CoA + NADP+ <=> Acetoacetyl-CoA + NADPH + H+ (R01976, EC 1.1.1.157). Catalysed by 3-hydroxybutyryl-CoA dehydrogenase: RIN61_01335, paaH.
  (S)-3-Hydroxybutanoyl-CoA <=> (R)-3-Hydroxybutanoyl-CoA (R03276, EC 5.1.2.3). Catalysed by 3-hydroxyacyl-CoA dehydrogenase / enoyl-CoA hydratase / 3-hydroxybutyryl-CoA epimerase / enoyl-CoA isomerase: fadB.
  (R)-3-Hydroxybutanoyl-CoA <=> Poly-beta-hydroxybutyrate. n (R)-3-Hydroxybutanoyl-CoA <=> Poly-beta-hydroxybutyrate + n CoA (R04254, EC 2.3.1.304). Catalysed by poly[(R)-3-hydroxyalkanoate] polymerase subunit PhaC: phaC (RIN61_09760), phaC (RIN61_09770).
  Crotonoyl-CoA <=> Butanoyl-CoA. Butanoyl-CoA + NAD+ <=> Crotonoyl-CoA + NADH + H+ (R01171, EC 1.3.1.44). Catalysed by enoyl-[acyl-carrier protein] reductase / trans-2-enoyl-CoA reductase (NAD+): RIN61_07420.
  3-Oxopropanoate <=> beta-Alanine. L-Alanine + 3-Oxopropanoate <=> Pyruvate + beta-Alanine (R00907, EC 2.6.1.18). Catalysed by beta-alanine--pyruvate transaminase: RIN61_14900.
  Propanoyl-CoA <=> Propanoyl phosphate. Propanoyl-CoA + Orthophosphate <=> Propanoyl phosphate + CoA (R00921, EC 2.3.1.8). Catalysed by phosphate acetyltransferase: pta.
  Propanoyl-CoA <=> 2-Methylacetoacetyl-CoA. Propanoyl-CoA + Acetyl-CoA <=> CoA + 2-Methylacetoacetyl-CoA (R00927, EC 2.3.1.16). Catalysed by acetyl-CoA acyltransferase: fadA.
  Propanoyl-CoA <=> Enzyme N6-(S-propyldihydrolipoyl)lysine. Propanoyl-CoA + Enzyme N6-(dihydrolipoyl)lysine <=> CoA + Enzyme N6-(S-propyldihydrolipoyl)lysine (R10998, EC 2.3.1.168). Catalysed by 2-oxoisovalerate dehydrogenase E2 component (dihydrolipoyl transacylase): RIN61_04025.
  Fumarate <=> L-Aspartate. L-Aspartate <=> Fumarate + Ammonia (R00490, EC 4.3.1.1). Catalysed by aspartate ammonia-lyase: aspA (RIN61_11555).
  L-Glutamate <=> L-Glutamine. L-Glutamine + H2O <=> L-Glutamate + Ammonia (R00256, EC 3.5.1.2, 6.3.5.5). Catalysed by glutaminase: glsB (RIN61_21655); carbamoyl-phosphate synthase large subunit: carB; carbamoyl-phosphate synthase small subunit: carA.
  L-Glutamate <=> D-Glutamate (R00260, EC 5.1.1.3). Catalysed by glutamate racemase: murI (RIN61_15675).
  2-Oxoglutarate <=> L-Glutamate. 2 L-Glutamate + NADP+ <=> L-Glutamine + 2-Oxoglutarate + NADPH + H+ (R00114, EC 1.4.1.13). Catalysed by glutamate synthase (NADPH) large chain: gltB.
  L-Glutamate <=> (S)-1-Pyrroline-5-carboxylate. (S)-1-Pyrroline-5-carboxylate + NAD+ + 2 H2O <=> L-Glutamate + NADH + H+ (R00707, EC 1.2.1.88). Catalysed by RHH-type transcriptional regulator, proline utilization regulon repressor / proline dehydrogenase / delta 1-pyrroline-5-carboxylate dehydrogenase: putA.
  Glyoxylate <=> 2-Hydroxy-3-oxopropanoate. 2 Glyoxylate <=> 2-Hydroxy-3-oxopropanoate + CO2 (R00013, EC 4.1.1.47). Catalysed by tartronate-semialdehyde synthase: gcl (RIN61_03485).
  Glyoxylate <=> Glycolate. Glycolate + NADP+ <=> Glyoxylate + NADPH + H+ (R00465, EC 1.1.1.79). Catalysed by glyoxylate/hydroxypyruvate/2-ketogluconate reductase: RIN61_02535.
  (4R)-4-Hydroxy-2-oxoglutarate <=> L-erythro-4-Hydroxyglutamate. L-erythro-4-Hydroxyglutamate + 2-Oxoglutarate <=> (4R)-4-Hydroxy-2-oxoglutarate + L-Glutamate (R05052, EC 2.6.1.1). Catalysed by aspartate aminotransferase: RIN61_08475.
  L-erythro-4-Hydroxyglutamate <=> L-1-Pyrroline-3-hydroxy-5-carboxylate. L-1-Pyrroline-3-hydroxy-5-carboxylate + NAD+ + 2 H2O <=> L-erythro-4-Hydroxyglutamate + NADH + H+ (R04444, EC 1.2.1.88). Catalysed by RHH-type transcriptional regulator, proline utilization regulon repressor / proline dehydrogenase / delta 1-pyrroline-5-carboxylate dehydrogenase: putA.
  L-erythro-4-Hydroxyglutamate <=> L-1-Pyrroline-3-hydroxy-5-carboxylate. L-1-Pyrroline-3-hydroxy-5-carboxylate + NADP+ + 2 H2O <=> L-erythro-4-Hydroxyglutamate + NADPH + H+ (R04445, EC 1.2.1.88). Catalysed by RHH-type transcriptional regulator, proline utilization regulon repressor / proline dehydrogenase / delta 1-pyrroline-5-carboxylate dehydrogenase: putA.
  L-erythro-4-Hydroxyglutamate <=> L-4-Hydroxyglutamate semialdehyde. L-erythro-4-Hydroxyglutamate + NADH + H+ <=> L-4-Hydroxyglutamate semialdehyde + NAD+ + H2O (R05051, EC 1.2.1.88). Catalysed by RHH-type transcriptional regulator, proline utilization regulon repressor / proline dehydrogenase / delta 1-pyrroline-5-carboxylate dehydrogenase: putA.
  Glyoxylate <=> Glycolate. Glycolate + Acceptor <=> Glyoxylate + Reduced acceptor (R00476, EC 1.1.99.14). Catalysed by glycolate dehydrogenase FAD-linked subunit: glcD; glycolate dehydrogenase FAD-binding subunit: glcE; glycolate dehydrogenase iron-sulfur subunit: glcF.
  Pyridoxine <=> Pyridoxine phosphate. ATP + Pyridoxine <=> ADP + Pyridoxine phosphate (R01909, EC 2.7.1.35). Catalysed by pyridoxine kinase: pdxY (RIN61_11655).
  Hydroxypyruvate <=> 2-Hydroxy-3-oxopropanoate (R01394, EC 5.3.1.22). Catalysed by hydroxypyruvate isomerase: hyi (RIN61_03490).
  Glycine <=> L-Threonine. L-Threonine <=> Glycine + Acetaldehyde (R00751, EC 4.1.2.48). Catalysed by threonine aldolase: RIN61_13430.
  Ammonia <=> Carbamoyl phosphate. ATP + Ammonia + HCO3- <=> ADP + Carbamoyl phosphate + H2O (R00150, EC 2.7.2.2). Catalysed by carbamate kinase: arcC (RIN61_16740).
  Pyruvate <=> (S)-Lactate. (S)-Lactate + 2 Ferricytochrome c <=> Pyruvate + 2 Ferrocytochrome c + 2 H+ (R00196, EC 1.1.2.3). Catalysed by L-lactate dehydrogenase (cytochrome): lldD (RIN61_08030).
  Acetate <=> Acetyl-CoA. ATP + Acetate + CoA <=> ADP + Acetyl-CoA + Orthophosphate (R00229, EC 6.2.1.13). Catalysed by acetate---CoA ligase (ADP-forming): RIN61_01170.
  Acetate <=> Acetyl adenylate. ATP + Acetate <=> Diphosphate + Acetyl adenylate (R00316, EC 6.2.1.1). Catalysed by acetyl-CoA synthetase: acs, RIN61_20455.
  Acetyl adenylate <=> Acetyl-CoA. Acetyl adenylate + CoA <=> AMP + Acetyl-CoA (R00236, EC 6.2.1.1). Catalysed by acetyl-CoA synthetase: acs, RIN61_20455.
  Acetaldehyde <=> Acetate. Acetaldehyde + NADP+ + H2O <=> Acetate + NADPH + H+ (R00711, EC 1.2.1.-). Catalysed by aldehyde dehydrogenase: RIN61_14635, RIN61_22710.
  D-Ribose 1,5-bisphosphate <=> 5-Phospho-alpha-D-ribose 1-diphosphate. D-Ribose 1,5-bisphosphate + ATP <=> 5-Phospho-alpha-D-ribose 1-diphosphate + ADP (R06836, EC 2.7.4.23). Catalysed by ribose 1,5-bisphosphokinase: phnN (RIN61_04040).
  Pyruvate <=> Acetyl-CoA. Pyruvate + CoA + NAD+ <=> Acetyl-CoA + CO2 + NADH + H+ (R00209, EC 1.2.1.104). Catalysed by pyruvate dehydrogenase E1 component: aceE (RIN61_13520); dihydrolipoyl dehydrogenase: lpdA; pyruvate dehydrogenase E2 component (dihydrolipoyllysine-residue acetyltransferase): aceF (RIN61_13515).
  Pyruvate <=> (R)-Lactate. (R)-Lactate + Acceptor <=> Pyruvate + Reduced acceptor (R00297, EC 1.1.99.6). Catalysed by D-lactate dehydrogenase: RIN61_08035.
  Pyruvate <=> L-Cysteine. L-Cysteine + H2O <=> Hydrogen sulfide + Pyruvate + Ammonia (R00782, EC 4.4.1.1). Catalysed by cystathionine gamma-lyase: RIN61_04790.
  L-Cystine <=> Thiocysteine. L-Cystine + H2O <=> Pyruvate + Ammonia + Thiocysteine (R02408, EC 4.4.1.1). Catalysed by cystathionine gamma-lyase: RIN61_04790.
  L-Cysteate <=> 3-Sulfopyruvate. L-Cysteate + 2-Oxoglutarate <=> 3-Sulfopyruvate + L-Glutamate (R02433, EC 2.6.1.1). Catalysed by aspartate aminotransferase: RIN61_08475.
  L-Cysteine <=> D-Cysteine (R00903, EC 5.1.1.10). Catalysed by amino-acid racemase: alr.
  3-Sulfinylpyruvate <=> 3-Sulfino-L-alanine. 3-Sulfino-L-alanine + 2-Oxoglutarate <=> 3-Sulfinylpyruvate + L-Glutamate (R02619, EC 2.6.1.1). Catalysed by aspartate aminotransferase: RIN61_08475.
  L-Cysteine + [Enzyme]-cysteine <=> [Enzyme]-S-sulfanylcysteine. [Enzyme]-cysteine + L-Cysteine <=> [Enzyme]-S-sulfanylcysteine + L-Alanine (R07460, EC 2.8.1.7). Catalysed by cysteine desulfurase: RIN61_01610, RIN61_16190.
  Mercaptopyruvate <=> L-Cysteine. L-Cysteine + 2-Oxoglutarate <=> Mercaptopyruvate + Glutamate (R00896, EC 2.6.1.1). Catalysed by aspartate aminotransferase: RIN61_08475.
  Phosphoenolpyruvate <=> Pyruvate. Nucleoside triphosphate + Pyruvate <=> NDP + Phosphoenolpyruvate (R02320, EC 2.7.1.40). Catalysed by pyruvate kinase: pyk.
  Oxaloacetate <=> L-Aspartate. L-Aspartate + H2O + Oxygen <=> Oxaloacetate + Ammonia + Hydrogen peroxide (R00357, EC 1.4.3.16). Catalysed by L-aspartate oxidase: nadB.
  2-Oxoglutarate <=> Succinyl-CoA. 2-Oxoglutarate + CoA + NAD+ <=> Succinyl-CoA + CO2 + NADH + H+ (R08549, EC 1.2.1.105). Catalysed by dihydrolipoyl dehydrogenase: lpdA; 2-oxoglutarate dehydrogenase E2 component (dihydrolipoamide succinyltransferase): odhB.
  D-Glutamate <=> D-Glutamine. D-Glutamine + H2O <=> D-Glutamate + Ammonia (R01579, EC 3.5.1.2). Catalysed by glutaminase: glsB.
  L-Glutamine <=> D-Glutamine (R00579, EC 5.1.1.10). Catalysed by amino-acid racemase: alr.
  2-Methylpropanoyl-CoA <=> 2-Methylprop-2-enoyl-CoA. 2-Methylpropanoyl-CoA + Acceptor <=> 2-Methylprop-2-enoyl-CoA + Reduced acceptor (R02661, EC 1.3.8.1). Catalysed by butyryl-CoA dehydrogenase: RIN61_20470.
  2-Methylprop-2-enoyl-CoA <=> (S)-3-Hydroxyisobutyryl-CoA. 2-Methylprop-2-enoyl-CoA + H2O <=> (S)-3-Hydroxyisobutyryl-CoA (R04224, EC 4.2.1.17). Catalysed by enoyl-CoA hydratase: RIN61_20475, paaF; 3-hydroxyacyl-CoA dehydrogenase / enoyl-CoA hydratase / 3-hydroxybutyryl-CoA epimerase / enoyl-CoA isomerase: fadB.
  (S)-3-Hydroxyisobutyrate <=> (S)-Methylmalonate semialdehyde. (S)-3-Hydroxyisobutyrate + NAD+ <=> (S)-Methylmalonate semialdehyde + NADH + H+ (R05066, EC 1.1.1.31). Catalysed by 3-hydroxyisobutyrate dehydrogenase: mmsB (RIN61_07630).
  (S)-Methylmalonate semialdehyde <=> Propanoyl-CoA. (S)-Methylmalonate semialdehyde + CoA + NAD+ <=> Propanoyl-CoA + CO2 + NADH + H+ (R00935, EC 1.2.1.27). Catalysed by malonate-semialdehyde dehydrogenase (acetylating) / methylmalonate-semialdehyde dehydrogenase: RIN61_07635, RIN61_14905, RIN61_23885.
  (S)-Methylmalonate semialdehyde <=> L-3-Aminoisobutanoate. L-Alanine + (S)-Methylmalonate semialdehyde <=> Pyruvate + L-3-Aminoisobutanoate (R04187, EC 2.6.1.18). Catalysed by beta-alanine--pyruvate transaminase: RIN61_14900.
  2-Methylpropanoyl-CoA <=> [Dihydrolipoyllysine-residue (2-methylpropanoyl)transferase] S-(2-methylpropanoyl)dihydrolipoyllysine. 2-Methylpropanoyl-CoA + Enzyme N6-(dihydrolipoyl)lysine <=> CoA + [Dihydrolipoyllysine-residue (2-methylpropanoyl)transferase] S-(2-methylpropanoyl)dihydrolipoyllysine (R02662, EC 2.3.1.168). Catalysed by 2-oxoisovalerate dehydrogenase E2 component (dihydrolipoyl transacylase): RIN61_04025.
  Phenylpyruvate <=> 2-Hydroxyphenylacetate. Phenylpyruvate + Oxygen <=> 2-Hydroxyphenylacetate + CO2 (R01372, EC 1.13.11.27). Catalysed by 4-hydroxyphenylpyruvate dioxygenase: hppD.

The pathway described above: Metabolic pathways - Pseudomonas inefficax
KEGG pathway pix01100
